Pathway: Folate transport and metabolism - Anaplasma marginale Gypsy Plains
KEGG pathway amp04981
Organism: Anaplasma marginale Gypsy Plains (Prokaryotes > Bacteria > Alphaproteobacteria > Anaplasma)
Genes are placed on KEGG's reference pathway by orthology. The organism may not use every step.
Class: Organismal Systems > Digestive system

## Genes
  U128_02355: 5-formyltetrahydrofolate cyclo-ligase [K01934; EC 6.3.3.2]
  U128_00600: serine hydroxymethyltransferase [K00600; EC 2.1.2.1]
